Galactose metabolism - Edwardsiella piscicida C07-087
KEGG pathway etc00052
Organism: Edwardsiella piscicida C07-087 (Prokaryotes > Bacteria > Enterobacteria > Edwardsiella)
Projected from a reference pathway through KEGG orthologs, so not all of it need apply to this organism.
Class: Metabolism > Carbohydrate metabolism

[Galactose degradation, Leloir pathway, galactose => alpha-D-glucose-1P (module M00632, complete in this genome)]
(1) D-Galactose <=> alpha-D-Galactose (R10619, EC 5.1.3.3). Catalysed by aldose 1-epimerase: ETAC_12330.
(2) alpha-D-Galactose => alpha-D-Galactose 1-phosphate. ATP + alpha-D-Galactose <=> ADP + alpha-D-Galactose 1-phosphate (R01092, EC 2.7.1.6). Catalysed by galactokinase: ETAC_12325.
(3) alpha-D-Galactose 1-phosphate + UDP-glucose <=> UDP-alpha-D-galactose + D-Glucose 1-phosphate. UDP-glucose + alpha-D-Galactose 1-phosphate <=> D-Glucose 1-phosphate + UDP-alpha-D-galactose (R00955, EC 2.7.7.12). Catalysed by UDPglucose--hexose-1-phosphate uridylyltransferase: ETAC_12320.
(4) UDP-alpha-D-galactose <=> UDP-glucose. UDP-glucose <=> UDP-alpha-D-galactose (R00291, EC 5.1.3.2). Catalysed by UDP-glucose 4-epimerase: ETAC_05720, ETAC_12315.

[Further reactions]
- D-Tagatose 6-phosphate <=> D-Tagatose 1,6-bisphosphate. D-Tagatose 6-phosphate + ATP <=> D-Tagatose 1,6-bisphosphate + ADP (R03236, EC 2.7.1.11). Catalysed by 6-phosphofructokinase 1: ETAC_16370; 6-phosphofructokinase 2: ETAC_08365.
- D-Tagatose 1,6-bisphosphate <=> Glycerone phosphate + D-Glyceraldehyde 3-phosphate (R01069, EC 4.1.2.40). Catalysed by tagatose 1,6-diphosphate aldolase GatY/KbaY: ETAC_12150; D-tagatose-1,6-bisphosphate aldolase subunit GatZ/KbaZ: ETAC_12205.
- D-Tagatose 6-phosphate <=> D-Tagatose 1,6-bisphosphate. CTP + D-Tagatose 6-phosphate <=> CDP + D-Tagatose 1,6-bisphosphate (R03237, EC 2.7.1.11). Catalysed by 6-phosphofructokinase 1: ETAC_16370; 6-phosphofructokinase 2: ETAC_08365.
- D-Tagatose 6-phosphate <=> D-Tagatose 1,6-bisphosphate. UTP + D-Tagatose 6-phosphate <=> UDP + D-Tagatose 1,6-bisphosphate (R03238, EC 2.7.1.11). Catalysed by 6-phosphofructokinase 1: ETAC_16370; 6-phosphofructokinase 2: ETAC_08365.
- D-Tagatose 6-phosphate <=> D-Tagatose 1,6-bisphosphate. ITP + D-Tagatose 6-phosphate <=> IDP + D-Tagatose 1,6-bisphosphate (R03239, EC 2.7.1.11). Catalysed by 6-phosphofructokinase 1: ETAC_16370; 6-phosphofructokinase 2: ETAC_08365.
- alpha-D-Glucose <=> alpha-D-Glucose 6-phosphate. ATP + alpha-D-Glucose <=> ADP + alpha-D-Glucose 6-phosphate (R01786, EC 2.7.1.2). Catalysed by glucokinase: glk (ETAC_05495).
- alpha-D-Galactosyl-(1->3)-1D-myo-inositol <=> D-Galactose + myo-Inositol. alpha-D-Galactosyl-(1->3)-1D-myo-inositol + H2O <=> myo-Inositol + D-Galactose (R01194, EC 3.2.1.22). Catalysed by alpha-galactosidase: ETAC_08755, ETAC_14505.
- Raffinose => Sucrose. Raffinose + H2O <=> D-Galactose + Sucrose (R01103, EC 3.2.1.22). Catalysed by alpha-galactosidase: ETAC_08755, ETAC_14505.
- Sucrose => D-Glucose + D-Fructose. Sucrose + H2O <=> D-Fructose + D-Glucose (R00801, EC 3.2.1.20). Catalysed by alpha-glucosidase: ETAC_04545.
- Melibiose => D-Galactose + D-Glucose. Melibiose + H2O <=> D-Galactose + D-Glucose (R01101, EC 3.2.1.22). Catalysed by alpha-galactosidase: ETAC_08755, ETAC_14505.
- Stachyose => D-Galactose + Raffinose. Stachyose + H2O <=> Raffinose + D-Galactose (R03634, EC 3.2.1.22). Catalysed by alpha-galactosidase: ETAC_08755, ETAC_14505.
- D-Gal alpha 1->6D-Gal alpha 1->6D-Glucose => Melibiose + D-Galactose. D-Gal alpha 1->6D-Gal alpha 1->6D-Glucose + H2O <=> D-Galactose + Melibiose (R05549, EC 3.2.1.22). Catalysed by alpha-galactosidase: ETAC_08755, ETAC_14505.
- D-Glucose 1-phosphate <=> UDP-glucose. UTP + D-Glucose 1-phosphate <=> Diphosphate + UDP-glucose (R00289, EC 2.7.7.9). Catalysed by UTP--glucose-1-phosphate uridylyltransferase: ETAC_05715, ETAC_07065.
- D-Glucose 1-phosphate <=> alpha-D-Glucose 6-phosphate (R00959, EC 5.4.2.2). Catalysed by phosphoglucomutase: ETAC_12525.
- 3-beta-D-Galactosyl-sn-glycerol <=> Glycerol + D-Galactose. 3-beta-D-Galactosyl-sn-glycerol + H2O <=> D-Galactose + Glycerol (R01104, EC 3.2.1.22). Catalysed by alpha-galactosidase: ETAC_08755, ETAC_14505.
- Epimelibiose <=> D-Mannose + D-Galactose. Epimelibiose + H2O <=> D-Mannose + D-Galactose (R01329, EC 3.2.1.22). Catalysed by alpha-galactosidase: ETAC_08755, ETAC_14505.
- Melibiitol <=> D-Sorbitol + D-Galactose. Melibiitol + H2O <=> D-Sorbitol + D-Galactose (R02926, EC 3.2.1.22). Catalysed by alpha-galactosidase: ETAC_08755, ETAC_14505.
- N-Acetyl-D-galactosamine => N-Acetyl-D-galactosamine 6-phosphate. N-Acetyl-D-galactosamine + Protein N(pi)-phospho-L-histidine <=> N-Acetyl-D-galactosamine 6-phosphate + Protein histidine (R08366, EC 2.7.1.-). Catalysed by N-acetylgalactosamine PTS system EIIA component: ETAC_12180; N-acetylgalactosamine PTS system EIIB component: ETAC_03280, ETAC_12195; N-acetylgalactosamine PTS system EIIC component: ETAC_03285, ETAC_12190; N-acetylgalactosamine PTS system EIID component: ETAC_03290, ETAC_12185.
- N-Acetyl-D-galactosamine 6-phosphate => D-Galactosamine 6-phosphate. N-Acetyl-D-galactosamine 6-phosphate + H2O <=> D-Galactosamine 6-phosphate + Acetate (R05168, EC 3.5.1.-). Catalysed by N-acetylgalactosamine-6-phosphate deacetylase: ETAC_12175.
- D-Galactosamine 6-phosphate => D-Tagatose 6-phosphate. D-Galactosamine 6-phosphate + H2O <=> D-Tagatose 6-phosphate + Ammonia (R08365, EC 3.5.99.-). Catalysed by D-galactosamine 6-phosphate deaminase/isomerase: agaS (ETAC_03275), agaS (ETAC_12200).
- D-Galactosamine => D-Galactosamine 6-phosphate. D-Galactosamine + Protein N(pi)-phospho-L-histidine <=> D-Galactosamine 6-phosphate + Protein histidine (R08367, EC 2.7.1.-). Catalysed by N-acetylgalactosamine PTS system EIIA component: ETAC_12180.

[Modules complete in this genome]
- Galactose degradation, Leloir pathway, galactose => alpha-D-glucose-1P (M00632)
- UDP-Gal biosynthesis, Gal => UDP-Gal (M00554)
